AGORA2 Bacillus cereus VD166: Phenylalanine metabolism
Organism: Bacillus cereus VD166
17 reactions and 38 genes.

- D-Erythrose 4-phosphate + H2O + Phosphoenolpyruvate → 2-Dehydro-3-deoxy-D-arabino-heptonate 7-phosphate + phosphate in the cytosol. 3-deoxy-D-arabino-heptulosonate 7-phosphate synthetase (EC 4.1.2.15), encoded by unknown gene and (IK9_RS10215 or IK9_RS01135) and unknown gene.
- 2-Dehydro-3-deoxy-D-arabino-heptonate 7-phosphate → 3-Dehydroquinate + phosphate in the cytosol. 3-dehydroquinate synthase (EC 4.2.3.4), encoded by WP_000526819.1 or IK9_RS16700.
- 3-Dehydroquinate → 3-Dehydroshikimate + H2O in the cytosol. 3-dehydroquinate dehydratase, irreversible (EC 4.2.1.10), encoded by IK9_RS03485 or WP_000735140.1.
- 3-Dehydroshikimate → Protocatechuate + H2O in the cytosol. 3-Dehydroshikimate hydro-lyase (EC 4.2.1.118), encoded by WP_000877670.1.
- 3-Dehydroshikimate + H+ + NADPH ⇌ NADP+ + Shikimate in the cytosol. shikimate dehydrogenase (EC 1.1.1.25), encoded by IK9_RS02800 or WP_000812076.1.
- ATP + Shikimate → ADP + H+ + Shikimate 5-phosphate in the cytosol. shikimate kinase (EC 2.7.1.71), encoded by 1053240.3.632_1.peg.
- Phosphoenolpyruvate + Shikimate 5-phosphate ⇌ 5-O-(1-Carboxyvinyl)-3-phosphoshikimate + phosphate in the cytosol. 3-phosphoshikimate 1-carboxyvinyltransferase (EC 2.5.1.19), encoded by 1053240.3.2033.peg.
- 5-O-(1-Carboxyvinyl)-3-phosphoshikimate → chorismate + phosphate in the cytosol. chorismate synthase (EC 4.2.3.5), encoded by 1053240.3.2030.peg or 1053240.3.3341.peg.
- chorismate → Prephenate in the cytosol. chorismate mutase (EC 5.4.99.5), encoded by 1053240.3.2029_10.peg or 1053240.3.204_10.peg.
- L-Arogenate + Oxaloacetate ⇌ L-aspartate + Prephenate in the cytosol. L-arogenate:2-oxoglutarate aminotransferase (EC 2.6.1.57), encoded by 1053240.3.1119_21.peg or 1053240.3.1931_21.peg or 1053240.3.2031_17_20.peg or 1053240.3.2031_17_20.peg or 1053240.3.2241_21.peg or 1053240.3.2314_21.peg or 1053240.3.2371_21.peg or 1053240.3.2399_21.peg or 1053240.3.2942_21.peg or 1053240.3.3312_16_21.peg or 1053240.3.3312_16_21.peg or 1053240.3.3339_17_20.peg or 1053240.3.3339_17_20.peg or 1053240.3.5214_21.peg or 1053240.3.5335_21.peg or 1053240.3.5482_21.peg.
- H+ + Prephenate → CO2 + H2O + keto-phenylpyruvate in the cytosol. prephenate dehydratase (EC 4.2.1.51), encoded by 1053240.3.434_13.peg.
- 2-Oxoglutarate + D-Phenylalanine ⇌ D-Glutamate + keto-phenylpyruvate in the cytosol. D-Phenylalanine:2-oxoglutarate aminotransferase, encoded by WP_000648383.1 or WP_000312927.1.
- 2-Oxoglutarate + L-phenylalanine ⇌ L-glutamate + keto-phenylpyruvate in the cytosol. Phenylalanine Transaminase (EC 2.6.1.1, 2.6.1.42, 2.6.1.5, 2.6.1.57, 2.6.1.58, 2.6.1.9), encoded by 1053240.3.1119_21.peg or 1053240.3.1931_21.peg or 1053240.3.2031_17_20.peg or 1053240.3.2031_17_20.peg or 1053240.3.2241_21.peg or 1053240.3.2314_21.peg or 1053240.3.2371_21.peg or 1053240.3.2399_21.peg or 1053240.3.2942_21.peg or 1053240.3.3312_16_21.peg or 1053240.3.3312_16_21.peg or 1053240.3.3339_17_20.peg or 1053240.3.3339_17_20.peg or 1053240.3.5214_21.peg or 1053240.3.5335_21.peg or 1053240.3.5482_21.peg.
- O2 + keto-phenylpyruvate → 2-Hydroxyphenylacetate + CO2 in the cytosol. Phenylpyruvate:Oxygen Oxidoreductase (Hydroxylating, Decarboxylating) (EC 1.13.11.27), encoded by (WP_000810922.1 or IK9_RS25155) or (WP_000810922.1 or IK9_RS25155).
- 2 L-dopa ⇌ 2 3-(4-hydroxyphenyl)pyruvate + 2 Ammonium in the cytosol. 3,4-dihydroxy-L-phenylalanine:oxygen oxidoreductase (deaminating), encoded by WP_000495279.1.
- N-methyltyraminium + S-Adenosyl-L-methionine → Hordenine + S-Adenosyl-L-homocysteine + H+ in the cytosol. HMR_6802 (EC 2.1.1.-), encoded by WP_000444381.1 or IK9_RS18235.
- L-phenylalanine ⇌ trans-Cinnamate + Ammonium in the cytosol. L-Phenylalanine ammonia-lyase, encoded by IK9_RS06220 or WP_000631879.1.

Genes: 1053240.3.2029_10.peg, 1053240.3.204_10.peg, 1053240.3.2030.peg, 1053240.3.3341.peg, IK9_RS10215, IK9_RS01135, WP_000495279.1, WP_000526819.1, IK9_RS16700, IK9_RS03485, WP_000735140.1, WP_000877670.1, WP_000444381.1, IK9_RS18235, 1053240.3.1119_21.peg, 1053240.3.1931_21.peg, 1053240.3.2031_17_20.peg, 1053240.3.2241_21.peg, 1053240.3.2314_21.peg, 1053240.3.2371_21.peg, 1053240.3.2399_21.peg, 1053240.3.2942_21.peg, 1053240.3.3312_16_21.peg, 1053240.3.3339_17_20.peg, 1053240.3.5214_21.peg, 1053240.3.5335_21.peg, 1053240.3.5482_21.peg, WP_000648383.1, WP_000312927.1, 1053240.3.434_13.peg, WP_000810922.1, IK9_RS25155, 1053240.3.2033.peg, IK9_RS06220, WP_000631879.1, IK9_RS02800, WP_000812076.1, 1053240.3.632_1.peg